# Cardiolipin Biosynthesis CL(14:1(11Z)/14:1(11Z)/18:1(9Z)/22:1(11Z)) (PW009474)

Organism: Saccharomyces cerevisiae S288C
Source: YMDB

## Reactions of these enzymes among the pathway's metabolites
1. CDP-DG(16:0/16:0) + Glycerol 3-phosphate => PGP(16:0/16:0) + hydron + Cytidine monophosphate; enzyme: CDP-diacylglycerol--glycerol-3-phosphate 3-phosphatidyltransferase (PGS1)
2. PGP(16:0/16:0) + water => phosphate + PG(16:0/16:0); enzyme: Phosphatidylglycerophosphatase GEP4, mitochondrial (GEP4)
3. PG(16:0/16:0) + CDP-DG(16:0/16:0) => Cytidine monophosphate + Hydrogen Ion + CL(14:1(11Z)/14:1(11Z)/18:1(9Z)/22:1(11Z)); enzyme: Cardiolipin synthase (CRD1)
4. CL(14:1(11Z)/14:1(11Z)/18:1(9Z)/22:1(11Z)) => 1-MLCL(0:0/16:0/16:0/16:0); enzyme: Cld1p (N1P9W4)
5. PA(14:1(11Z)/14:1(11Z)) + Hydrogen Ion + Cytidine triphosphate => Pyrophosphate + CDP-DG(14:1(11Z)/14:1(11Z)); enzyme: Phosphatidate cytidylyltransferase (CDS1), Phosphatidate cytidylyltransferase, mitochondrial (TAM41)
6. CDP-DG(14:1(11Z)/14:1(11Z)) + Glycerol 3-phosphate => PGP(16:0/16:0) + Hydrogen Ion + Cytidine monophosphate; enzyme: CDP-diacylglycerol--glycerol-3-phosphate 3-phosphatidyltransferase (PGS1)
7. 2-MLCL(16:0/16:0/16:0/0:0) => CL(14:1(11Z)/14:1(11Z)/18:1(9Z)/22:1(11Z)); enzyme: Taz1p (N1NWI7)

## Proteins
Probable 1-acyl-sn-glycerol-3-phosphate acyltransferase (SLC1, YDL052C, P33333); Glycerol-3-phosphate O-acyltransferase 1 (GPT1, YBL011W, P32784); Glycerol-3-phosphate O-acyltransferase 2 (GPT2, YKR067W, P36148); Lysophospholipid acyltransferase (ALE1, YOR175C, Q08548); CDP-diacylglycerol--glycerol-3-phosphate 3-phosphatidyltransferase (PGS1, YCL004W, P25578); Phosphatidate cytidylyltransferase (CDS1, YBR029C, P38221); Cardiolipin synthase (CRD1, YDL142C, Q07560); Lipase 5 (TGL5, YOR081C, Q12043); Lipase 4 (TGL4, YKR089C, P36165); Phosphatidylglycerophosphatase GEP4, mitochondrial (GEP4, YHR100C, P38812); Taz1p (N1NWI7); Cld1p (N1P9W4); Mitochondrial distribution and morphology protein 35 (MDM35, YKL053C-A, O60200); Mitochondrial distribution and morphology protein 10 (MDM10, YAL010C, P18409); Maintenance of mitochondrial morphology protein 1 (MMM1, YLL006W, P41800); Mitochondrial distribution and morphology protein 34 (MDM34, YGL219C, P53083); Phosphatidate cytidylyltransferase, mitochondrial (TAM41, YGR046W, P53230); Protein UPS1, mitochondrial (UPS1, YLR193C, Q05776); Lysophosphatidic acid:oleoyl-CoA acyltransferase 1 (LOA1, YPR139C, Q06508); Mitochondrial distribution and morphology protein 12 (MDM12, YOL009C, Q92328)

## Metabolites
Coenzyme A; Glycerol 3-phosphate; Pyrophosphate; LPA(16:0/0:0); Cytidine triphosphate; Palmityl-CoA; Dihydroxyacetone phosphate; Cytidine monophosphate; NADPH; NADP; hexadec-2-enoyl-CoA; palmitoyl-CoA; hydron; water; phosphate; PA(16:0/16:1(9Z)); CL(14:1(11Z)/14:1(11Z)/18:1(9Z)/22:1(11Z)); 1-MLCL(0:0/16:0/16:0/16:0); 2-MLCL(16:0/16:0/16:0/0:0); CDP-DG(14:1(11Z)/14:1(11Z)); CDP-DG(16:0/16:0); PA(14:1(11Z)/14:1(11Z)); PGP(16:0/16:0); PG(16:0/16:0); Glycerone phosphate